Path2Models BMID000000141322: Aminobenzoate degradation
Organism: Rickettsia australis (strain Cutlack)
1 reaction and 1 gene.
The model assigns no subsystems; reactions are grouped by the KEGG pathway of their KEGG reaction, so a group may be only a fragment of its pathway. Arrows are two-way because the pipeline did not curate directions.

1. (S)-3-Hydroxybutanoyl-CoA hydro-lyase (MNXR1863_i), EC 4.2.1.-, 4.2.1.116, 4.2.1.17, 4.2.1.55
   H2O + crotonoyl-CoA(4-) <=> (S)-3-hydroxybutanoyl-CoA(4-)  (intracellular)
   Genes: MC5_03745